De Novo Triacylglycerol Biosynthesis TG(18:4(6Z,9Z,12Z,15Z)/20:2(11Z,14Z)/20:3(5Z,8Z,11Z)) (SMP0076063, PW077079)

Organism: Bos taurus
Category: Metabolic

Summary
A triglyceride (TG, triacylglycerol, TAG, or triacylglyceride) is an ester derived from glycerol and three fatty acids. Triglycerides are the main constituents of body fat in humans and other animals, as well as vegetable fat. They are also present in the blood to enable the bidirectional transference of adipose fat and blood glucose from the liver, and are a major component of human skin oils (Wikipedia). De novo biosynthesis of triglycerides is also known as the phosphatidic acid pathway, and it is mainly associated with the liver and adipose tissue. All membrane-localized enzymes are coloured dark green in the image. First, dihydroxyacetone phosphate (or glycerone phosphate) from glycolysis is used by the cytosolic enzyme glycerol-3-phosphate dehydrogenase [NAD(+)] to synthesize sn-glycerol 3-phosphate. Second, the mitochondrial outer membrane enzyme glycerol-3-phosphate acyltransferase esterifies an acyl-group to the sn-1 position of sn-glycerol 3-phosphate to form 1-acyl-sn-glycerol 3-phosphate (lysophosphatidic acid or LPA). The next three steps are localized to the endoplasmic reticulum membrane. The enzyme 1-acyl-sn-glycerol-3-phosphate acyltransferase converts LPA into phosphatidic acid (1,2-diacyl-sn-glycerol 3-phosphate) by esterifying an acyl-group to the sn-2 position of the glycerol backbone. Next, magnesium-dependent phosphatidate phosphatase catalyzes the conversion of phosphatidic acid into diacylglycerol. Last, the enzyme diacylglycerol O-acyltransferase synthesizes triacylglycerol from diacylglycerol and a fatty acyl-CoA.

Proteins
Glycerol-3-phosphate dehydrogenase [NAD(+)], cytoplasmic (GPD1, Q5EA88); Dihydroxyacetone phosphate acyltransferase (GNPAT, A4IF87); Lipin 1 (LPIN1, E1BPE8); Diacylglycerol O-acyltransferase 1 (DGAT1, Q8MK44); 1-acyl-sn-glycerol-3-phosphate acyltransferase alpha (AGPAT1, Q95JH2)

Metabolites
Coenzyme A; DG(18:4(6Z,9Z,12Z,15Z)/20:2(11Z,14Z)/0:0); Dihydroxyacetone phosphate; Eicosadienoyl-CoA; Glycerol 3-phosphate; Hydrogen Ion; LPA(18:4(6Z,9Z,12Z,15Z)/0:0); Meadoyl-CoA; NAD; NADH; PA(18:4(6Z,9Z,12Z,15Z)/20:2(11Z,14Z)); Phosphate; Stearidonoyl-CoA; TG(18:4(6Z,9Z,12Z,15Z)/20:2(11Z,14Z)/20:3(5Z,8Z,11Z)); Water

Reactions and transport
1. NADH + Dihydroxyacetone phosphate + Hydrogen Ion => NAD + Glycerol 3-phosphate; catalysed by Glycerol-3-phosphate dehydrogenase [NAD(+)], cytoplasmic (GPD1)
2. Glycerol 3-phosphate + Stearidonoyl-CoA => Coenzyme A + LPA(18:4(6Z,9Z,12Z,15Z)/0:0); catalysed by Dihydroxyacetone phosphate acyltransferase (GNPAT)
3. Transport: LPA(18:4(6Z,9Z,12Z,15Z)/0:0) [Mitochondrial Outer Membrane] => LPA(18:4(6Z,9Z,12Z,15Z)/0:0) [Endoplasmic Reticulum Membrane]
4. LPA(18:4(6Z,9Z,12Z,15Z)/0:0) + Eicosadienoyl-CoA => Coenzyme A + PA(18:4(6Z,9Z,12Z,15Z)/20:2(11Z,14Z)); catalysed by 1-acyl-sn-glycerol-3-phosphate acyltransferase alpha (AGPAT1)
5. Water + PA(18:4(6Z,9Z,12Z,15Z)/20:2(11Z,14Z)) => DG(18:4(6Z,9Z,12Z,15Z)/20:2(11Z,14Z)/0:0) + Phosphate; catalysed by Lipin 1 (LPIN1)
6. Meadoyl-CoA + DG(18:4(6Z,9Z,12Z,15Z)/20:2(11Z,14Z)/0:0) => Coenzyme A + TG(18:4(6Z,9Z,12Z,15Z)/20:2(11Z,14Z)/20:3(5Z,8Z,11Z)); catalysed by Diacylglycerol O-acyltransferase 1 (DGAT1)

Linked pathways
Glycolysis via Dihydroxyacetone phosphate

References
PMID 8944226